One subsystem of SRR9220382.asm1 (Gibbons-Lab/2021_microbiome_course_data), a genome-scale metabolic model of an organism or community that the file does not name: 47 reactions and 23 genes.
The model file names no subsystems; reactions are grouped by the subsystem or pathway that their identifiers have in BiGG, VMH, KEGG or MetaCyc, so a group may be only a fragment of its pathway.

reaction | equation | compartment | EC | gene rule | PMID
D-alanine-D-alanine ligase (reversible) | 2 D-Alanine + ATP ⇌ ADP + D-Alanyl-D-alanine + H+ + Phosphate | cytosol | 6.3.2.4 | k141_9_288 | -
UDP-N-acetylmuramoyl-L-alanyl-D-glutamyl-meso-2,6-diaminopimeloyl-D-alanyl-D-alanine synthetase | D-Alanyl-D-alanine + ATP + UDP-N-acetylmuramoyl-L-alanyl-D-gamma-glutamyl-meso-2,6-diaminopimelate → ADP + H+ + Phosphate + UDP-N-acetylmuramoyl-L-alanyl-D-glutamyl-meso-2,6-diaminopimeloyl-D-alanyl-D-alanine | cytosol | 6.3.2.10 | k141_8_83 | -
Phospho-N-acetylmuramoyl-pentapeptide-transferase (meso-2,6-diaminopimelate) | Undecaprenyl phosphate + UDP-N-acetylmuramoyl-L-alanyl-D-glutamyl-meso-2,6-diaminopimeloyl-D-alanyl-D-alanine → Undecaprenyl-diphospho-N-acetylmuramoyl-L-alanyl-D-glutamyl-meso-2,6-diaminopimeloyl-D-alanyl-D-alanine + UMP | cytosol | 2.7.8.13 | k141_8_82 | -
UDP-N-acetylglucosamine-N-acetylmuramyl-(pentapeptide)pyrophosphoryl-undecaprenol N-acetylglucosamine transferase | UDP-N-acetyl-D-glucosamine + Undecaprenyl-diphospho-N-acetylmuramoyl-L-alanyl-D-glutamyl-meso-2,6-diaminopimeloyl-D-alanyl-D-alanine → H+ + Undecaprenyl-diphospho-N-acetylmuramoyl-(N-acetylglucosamine)-L-ala-D-glu-meso-2,6-diaminopimeloyl-D-ala-D-ala + UDP | cytosol | 2.4.1.227 | k141_8_79 | -
Ethanolamine ammonia-lyase | Ethanolamine → Acetaldehyde + Ammonium | cytosol | 4.3.1.7 | - | -
Fatty-acid-CoA thioesterase (decanoate) | Decanoyl-CoA (n-C10:0CoA) + H2O → CoA + Decanoate (n-C10:0) + H+ | cytosol | 3.1.2.2 | k141_9_57 | -
Fatty-acid-CoA thioesterase (octanoate) | H2O + Octanoyl-CoA (n-C8:0CoA) → CoA + H+ + Octanoate (n-C8:0) | cytosol | - | k141_9_57 | -
Acyl-[acyl-carrier-protein] synthetase  (n-C8:0) | Acyl carrier protein + ATP + Octanoate (n-C8:0) → AMP + Octanoyl-ACP (n-C8:0ACP) + Diphosphate | cytosol | 6.2.1. | k141_4_4 | -
Fatty-acyl-ACP hydrolase | H2O + Octanoyl-ACP (n-C8:0ACP) → Acyl carrier protein + H+ + Octanoate (n-C8:0) | cytosol | 3.1.2.21 | - | -
Acyl-[acyl-carrier-protein] synthetase  (n-C14:1) | Acyl carrier protein + ATP + Tetradecenoate (n-C14:1) → AMP + Diphosphate + Cis-tetradec-7-enoyl-[acyl-carrier protein] (n-C14:1) | cytosol | 6.2.1.20 | k141_4_4 | -
Fatty-acyl-ACP hydrolase | H2O + Cis-tetradec-7-enoyl-[acyl-carrier protein] (n-C14:1) → Acyl carrier protein + H+ + Tetradecenoate (n-C14:1) | cytosol | 3.1.2.14 | k141_9_220 | -
Acyl-[acyl-carrier-protein] synthetase  (n-C16:1) | Acyl carrier protein + ATP + Hexadecenoate (n-C16:1) → AMP + Cis-hexadec-9-enoyl-[acyl-carrier protein] (n-C16:1) + Diphosphate | cytosol | - | k141_4_4 | -
Fatty-acyl-ACP hydrolase | H2O + Cis-hexadec-9-enoyl-[acyl-carrier protein] (n-C16:1) → Acyl carrier protein + H+ + Hexadecenoate (n-C16:1) | cytosol | 3.1.2.14 | k141_9_220 | -
Acyl-[acyl-carrier-protein] synthetase  (n-C12:0) | Acyl carrier protein + ATP + Dodecanoate (n-C12:0) → AMP + Dodecanoyl-ACP (n-C12:0ACP) + Diphosphate | cytosol | 6.2.1. | k141_4_4 | -
Fatty-acyl-ACP hydrolase | Dodecanoyl-ACP (n-C12:0ACP) + H2O → Acyl carrier protein + Dodecanoate (n-C12:0) + H+ | cytosol | 3.1.2.21 | k141_9_220 | -
Fatty-acid-CoA ligase (dodecanoate transport via vectoral Co-A coupling) | ATP [cytosol] + CoA [cytosol] + Dodecanoate (n-C12:0) [periplasm] + H+ [periplasm] → AMP [cytosol] + Dodecanoyl-CoA (n-C12:0CoA) [cytosol] + H+ [cytosol] + Diphosphate [cytosol] | several | - | k141_19_296 or k141_19_357 | -
Fatty-acid-CoA thioesterase (dodecanoate) | Dodecanoyl-CoA (n-C12:0CoA) + H2O → CoA + Dodecanoate (n-C12:0) + H+ | cytosol | 3.1.2.2 | k141_9_57 | -
Fatty-acid-CoA ligase (tetradecanoate transport via vectoral Co-A coupling) | ATP [cytosol] + CoA [cytosol] + H+ [periplasm] + Tetradecanoate (n-C14:0) [periplasm] → AMP [cytosol] + H+ [cytosol] + Diphosphate [cytosol] + Tetradecanoyl-CoA (n-C14:0CoA) [cytosol] | several | - | k141_19_296 or k141_19_357 | -
Fatty-acid-CoA thioesterase (tetradecanoate) | H2O + Tetradecanoyl-CoA (n-C14:0CoA) → CoA + H+ + Tetradecanoate (n-C14:0) | cytosol | 3.1.2.2 | k141_9_57 | -
Fatty-acid-CoA ligase (tetradecenoate transport via vectoral Co-A coupling) | ATP [cytosol] + CoA [cytosol] + H+ [periplasm] + Tetradecenoate (n-C14:1) [periplasm] → AMP [cytosol] + H+ [cytosol] + Diphosphate [cytosol] + Tetradecenoyl-CoA (n-C14:1CoA) [cytosol] | several | - | k141_19_296 or k141_19_357 | -
Fatty-acid-CoA thioesterase (tetradecenoate) | H2O + Tetradecenoyl-CoA (n-C14:1CoA) → CoA + H+ + Tetradecenoate (n-C14:1) | cytosol | - | k141_9_57 | -
Fatty-acid-CoA ligase (hexadecanoate transport via vectoral Co-A coupling) | ATP [cytosol] + CoA [cytosol] + H+ [periplasm] + Hexadecanoate (n-C16:0) [periplasm] → AMP [cytosol] + H+ [cytosol] + Palmitoyl-CoA (n-C16:0CoA) [cytosol] + Diphosphate [cytosol] | several | - | k141_19_296 or k141_19_357 | -
Fatty-acid-CoA thioesterase (hexadecanoate) | H2O + Palmitoyl-CoA (n-C16:0CoA) → CoA + H+ + Hexadecanoate (n-C16:0) | cytosol | 3.1.2.2, 3.1.2.22 | k141_9_57 | -
Fatty-acid-CoA ligase (hexadecenoate transport via vectoral Co-A coupling) | ATP [cytosol] + CoA [cytosol] + H+ [periplasm] + Hexadecenoate (n-C16:1) [periplasm] → AMP [cytosol] + H+ [cytosol] + Hexadecenoyl-CoA (n-C16:1CoA) [cytosol] + Diphosphate [cytosol] | several | - | k141_19_296 or k141_19_357 | -
Fatty-acid-CoA thioesterase (hexadecenoate) | H2O + Hexadecenoyl-CoA (n-C16:1CoA) → CoA + H+ + Hexadecenoate (n-C16:1) | cytosol | - | k141_9_57 | -
Fatty-acid-CoA ligase (octadecanoate transport via vectoral Co-A coupling) | ATP [cytosol] + CoA [cytosol] + H+ [periplasm] + Octadecanoate (n-C18:0) [periplasm] → AMP [cytosol] + H+ [cytosol] + Diphosphate [cytosol] + Stearoyl-CoA (n-C18:0CoA) [cytosol] | several | - | k141_19_296 or k141_19_357 | -
Fatty-acid-CoA thioesterase (octadecanoate) | H2O + Stearoyl-CoA (n-C18:0CoA) → CoA + H+ + Octadecanoate (n-C18:0) | cytosol | 3.1.2.2 | k141_9_57 | -
Fatty-acid-CoA ligase (octadecenoate transport via vectoral Co-A coupling) | ATP [cytosol] + CoA [cytosol] + H+ [periplasm] + Octadecenoate (n-C18:1) [periplasm] → AMP [cytosol] + H+ [cytosol] + Octadecenoyl-CoA (n-C18:1CoA) [cytosol] + Diphosphate [cytosol] | several | - | k141_19_296 or k141_19_357 | -
Fatty-acid-CoA thioesterase (octadecenoate) | H2O + Octadecenoyl-CoA (n-C18:1CoA) → CoA + H+ + Octadecenoate (n-C18:1) | cytosol | - | k141_9_57 | -
Fatty-acid-CoA ligase (hexanoate transport via vectoral Co-A coupling) | ATP [cytosol] + CoA [cytosol] + H+ [periplasm] + Hexanoate (n-C6:0) [periplasm] → AMP [cytosol] + H+ [cytosol] + Hexanoyl-CoA (n-C6:0CoA) [cytosol] + Diphosphate [cytosol] | several | - | k141_19_296 or k141_19_357 | -
Fatty-acid-CoA thioesterase (hexanoate) | H2O + Hexanoyl-CoA (n-C6:0CoA) → CoA + H+ + Hexanoate (n-C6:0) | cytosol | - | k141_9_57 | -
Glucosamine-1-phosphate N-acetyltransferase | Acetyl-CoA + D-Glucosamine 1-phosphate → N-Acetyl-D-glucosamine 1-phosphate + CoA + H+ | cytosol | 2.3.1.157, 2.3.1.4 | k141_19_363 | -
UDP-N-acetylglucosamine diphosphorylase | N-Acetyl-D-glucosamine 1-phosphate + H+ + UTP → Diphosphate + UDP-N-acetyl-D-glucosamine | cytosol | 2.7.7.23 | k141_19_363 | -
UDP-N-acetylglucosamine 1-carboxyvinyltransferase | Phosphoenolpyruvate + UDP-N-acetyl-D-glucosamine → Phosphate + UDP-N-acetyl-3-O-(1-carboxyvinyl)-D-glucosamine | cytosol | 2.5.1.7 | k141_9_291 | -
UDP-N-acetylenolpyruvoylglucosamine reductase | H+ + NADPH + UDP-N-acetyl-3-O-(1-carboxyvinyl)-D-glucosamine → NADP+ + UDP-N-acetylmuramate | cytosol | 1.3.1.98 | k141_9_181 | -
UDP-N-acetylmuramoyl-L-alanine synthetase | L-Alanine + ATP + UDP-N-acetylmuramate → ADP + H+ + Phosphate + UDP-N-acetylmuramoyl-L-alanine | cytosol | 6.3.2.8 | k141_14_58 or k141_8_78 | -
UDP-N-acetylmuramoyl-L-alanyl-D-glutamate synthetase | ATP + D-Glutamate + UDP-N-acetylmuramoyl-L-alanine → ADP + H+ + Phosphate + UDP-N-acetylmuramoyl-L-alanyl-D-glutamate | cytosol | 6.3.2.9 | k141_8_81 | -
UDP-N-acetylmuramoyl-L-alanyl-D-glutamyl-meso-2,6-diaminopimelate synthetase | Meso-2,6-Diaminoheptanedioate + ATP + UDP-N-acetylmuramoyl-L-alanyl-D-glutamate → ADP + H+ + Phosphate + UDP-N-acetylmuramoyl-L-alanyl-D-gamma-glutamyl-meso-2,6-diaminopimelate | cytosol | 6.3.2.13 | k141_8_63 or k141_8_81 or k141_8_83 | -
UTP-glucose-1-phosphate uridylyltransferase (irreversible) | D-Glucose 1-phosphate + H+ + UTP → Diphosphate + UDPglucose | cytosol | 2.7.7.64, 2.7.7.9 | k141_19_432 | -
Glutamine-fructose-6-phosphate transaminase | D-Fructose 6-phosphate + L-Glutamine → D-Glucosamine 6-phosphate + L-Glutamate | cytosol | 2.6.1.16 | k141_9_5 | -
Phosphoglucosamine mutase | D-Glucosamine 1-phosphate ⇌ D-Glucosamine 6-phosphate | cytosol | 5.4.2.10 | k141_16_110 | -
Glutamate racemase | D-Glutamate ⇌ L-Glutamate | cytosol | 5.1.1.3 | k141_8_160 | -
Mannose-1-phosphate guanylyltransferase (GDP) | GDP + H+ + D-Mannose 1-phosphate → GDP-D-mannose + Phosphate | cytosol | 2.7.7.22 | k141_19_288 | -
GDP-mannose mannosyl hydrolase | GDP-D-mannose + H2O → GDP + H+ + D-Mannose | cytosol | - | - | -
Myo-inositol 1-phosphatase | H2O + 1D-myo-Inositol 1-phosphate → Myo-Inositol + Phosphate | cytosol | 3.1.3.25 | k141_19_86 | -
Undecaprenyl-diphosphatase | H2O + Undecaprenyl diphosphate → H+ + Phosphate + Undecaprenyl phosphate | cytosol | - | k141_19_421 | -
Undecaprenyl-diphosphatase (periplasm) | H2O + Undecaprenyl diphosphate → H+ + Phosphate + Undecaprenyl phosphate | extracellular space | - | k141_19_421 | -

Genes: k141_4_4, k141_9_288, k141_9_220, k141_9_57, k141_19_296, k141_19_357, k141_19_363, k141_19_432, k141_9_5, k141_8_160, k141_19_288, k141_19_86, k141_8_82, k141_16_110, k141_8_63, k141_8_81, k141_8_83, k141_9_291, k141_8_79, k141_14_58, k141_8_78, k141_9_181, k141_19_421

Subsystem: Cell Envelope Biosynthesis